# Methane metabolism - Bacillus sp. SB49
KEGG pathway basb00680
Organism: Bacillus sp. SB49 (Prokaryotes > Bacteria > Bacilli > Bacillus)
Projected from a reference pathway through KEGG orthologs, so not all of it need apply to this organism.
Class: Metabolism > Energy metabolism

[Formaldehyde assimilation, ribulose monophosphate pathway (module M00345, complete in this genome)]
1) D-Ribulose 5-phosphate + Formaldehyde <=> D-arabino-Hex-3-ulose 6-phosphate (R05338, EC 4.1.2.43). Catalysed by 3-hexulose-6-phosphate synthase: M662_10855, hxlA (M662_15985).
2) D-arabino-Hex-3-ulose 6-phosphate <=> D-Fructose 6-phosphate (R05339, EC 5.3.1.27). Catalysed by 6-phospho-3-hexuloisomerase: hxlB (M662_10850), hxlB (M662_15990), M662_19180.
3) D-Fructose 6-phosphate => D-Fructose 1,6-bisphosphate. ATP + D-Fructose 6-phosphate <=> ADP + D-Fructose 1,6-bisphosphate (R00756, EC 2.7.1.11). Catalysed by 6-phosphofructokinase 1: M662_02710, pfkA (M662_13195); ATP-dependent phosphofructokinase / diphosphate-dependent phosphofructokinase: M662_16405.
4) D-Fructose 1,6-bisphosphate <=> D-Glyceraldehyde 3-phosphate. D-Fructose 1,6-bisphosphate <=> Glycerone phosphate + D-Glyceraldehyde 3-phosphate (R01068, EC 4.1.2.13). Catalysed by fructose-bisphosphate aldolase, class I: M662_02725; fructose-bisphosphate aldolase, class II: M662_16395, fba (M662_17405).

[Further reactions]
  Glycine => L-Serine. 5,10-Methylenetetrahydrofolate + Glycine + H2O <=> Tetrahydrofolate + L-Serine (R00945, EC 2.1.2.1). Catalysed by glycine hydroxymethyltransferase: M662_17320.
  2-Phospho-D-glycerate <=> Phosphoenolpyruvate. 2-Phospho-D-glycerate <=> Phosphoenolpyruvate + H2O (R00658, EC 4.2.1.11). Catalysed by enolase 1/2/3: eno (M662_14250).
  Phosphoenolpyruvate => Oxaloacetate. Orthophosphate + Oxaloacetate <=> H2O + Phosphoenolpyruvate + CO2 (R00345, EC 4.1.1.31). Catalysed by phosphoenolpyruvate carboxylase: ppc (M662_04035).
  Oxaloacetate => (S)-Malate. (S)-Malate + NAD+ <=> Oxaloacetate + NADH + H+ (R00342, EC 1.1.1.37). Catalysed by malate dehydrogenase: mdh (M662_13165).
  Acetate <=> Acetyl phosphate. ATP + Acetate <=> ADP + Acetyl phosphate (R00315, EC 2.7.2.1). Catalysed by acetate kinase: M662_13305.
  Acetyl phosphate <=> Acetyl-CoA. Acetyl-CoA + Orthophosphate <=> CoA + Acetyl phosphate (R00230, EC 2.3.1.8). Catalysed by phosphate acetyltransferase: pta (M662_17550).
  Acetate <=> Acetyl-CoA. ATP + Acetate + CoA <=> AMP + Diphosphate + Acetyl-CoA (R00235, EC 6.2.1.1). Catalysed by acetyl-CoA synthetase: acsA (M662_00345), M662_04395, M662_09835.
  (2R)-O-Phospho-3-sulfolactate => (2R)-3-Sulfolactate. (2R)-O-Phospho-3-sulfolactate + H2O <=> (2R)-3-Sulfolactate + Orthophosphate (R05789, EC 3.1.3.71). Catalysed by 2-phosphosulfolactate phosphatase: M662_04140.
  (2R)-3-Sulfolactate => 3-Sulfopyruvate. (2R)-3-Sulfolactate + NAD+ <=> 3-Sulfopyruvate + NADH + H+ (R07136, EC 1.1.1.37). Catalysed by malate dehydrogenase: mdh.
  D-Fructose 1,6-bisphosphate => D-Fructose 6-phosphate. D-Fructose 1,6-bisphosphate + H2O <=> D-Fructose 6-phosphate + Orthophosphate (R00762, EC 3.1.3.11). Catalysed by fructose-1,6-bisphosphatase III: M662_06710.
  3-Phospho-D-glycerate => 3-Phosphonooxypyruvate. 3-Phospho-D-glycerate + NAD+ <=> 3-Phosphonooxypyruvate + NADH + H+ (R01513, EC 1.1.1.95). Catalysed by D-3-phosphoglycerate dehydrogenase / 2-oxoglutarate reductase: M662_00035.
  L-Serine => 5,10-Methylenetetrahydromethanopterin. L-Serine + 5,6,7,8-Tetrahydromethanopterin <=> 5,10-Methylenetetrahydromethanopterin + Glycine + H2O (R09099, EC 2.1.2.1). Catalysed by glycine hydroxymethyltransferase: M662_17320.
  2-Phospho-D-glycerate <=> 3-Phospho-D-glycerate (R01518, EC 5.4.2.11, 5.4.2.12). Catalysed by 2,3-bisphosphoglycerate-dependent phosphoglycerate mutase: M662_09960, M662_16080; 2,3-bisphosphoglycerate-independent phosphoglycerate mutase: M662_14255.
  Formate => CO2. Formate + NAD+ <=> H+ + CO2 + NADH (R00519, EC 1.17.1.9). Catalysed by formate dehydrogenase major subunit: fdhF (M662_07185).
  Formaldehyde => Formate. Formaldehyde + NAD+ + H2O <=> Formate + NADH + H+ (R00604, EC 1.2.1.46). Catalysed by glutathione-independent formaldehyde dehydrogenase: fdhA (M662_06455).

[Modules complete in this genome]
  Formaldehyde assimilation, ribulose monophosphate pathway (M00345)
